One subsystem of Lactobacillus similis DSM 23365 = JCM 2765 (Tjmoutinho/Lactobacillus), a genome-scale metabolic model of Secundilactobacillus similis DSM 23365 = JCM 2765: 6 reactions and 9 genes.
The model file names no subsystems; reactions are grouped by the subsystem or pathway that their identifiers have in BiGG, VMH, KEGG or MetaCyc, so a group may be only a fragment of its pathway.

reaction | equation | compartment | EC | gene rule | PMID
2-phenylacetamide amidohydrolase | H2O + H+ + 2-Phenylacetamide <-> NH3 + PACT | cytosol | 3.5.1.4 | 1423804_._3_._peg_._3163 | -
acetaldehyde:NAD+ oxidoreductase (CoA-acetylating) | NAD + CoA + Acetaldehyde <-> NADH + Acetyl-CoA + H+ | cytosol | 1.2.1.10 | 1423804_._3_._peg_._271 or 1423804_._3_._peg_._3499 | -
2-Hydroxy-6-oxonona-2,4-diene-1,9-dioate succinylhydrolase | H2O + 2-Hydroxy-6-oxonona-2,4-diene-1,9-dioate -> Succinate + H+ + Oxopent-4-enoate | cytosol | 3.7.1.-, 3.7.1.14 | 1423804_._3_._peg_._1279 | -
2-hydroxy-6-ketononotrienedioate hydrolase | H2O + 2-Hydroxy-6-ketononatrienedioate -> H+ + Fumarate + Oxopent-4-enoate | cytosol | 3.7.1.-, 3.7.1.14 | 1423804_._3_._peg_._1279 | -
(S)-3-hydroxyacyl-CoA:NAD+ oxidoreductase | NAD + 4 H+ + (3S)-3-Hydroxyadipyl-CoA <-> NADH + 3-Oxoadipyl-CoA | cytosol | 1.1.1.157, 1.1.1.35 | (1423804_._3_._peg_._1332 or 1423804_._3_._peg_._2197 or 1423804_._3_._peg_._304 or 1423804_._3_._peg_._3654) or (1423804_._3_._peg_._1332 or 1423804_._3_._peg_._2197 or 1423804_._3_._peg_._304 or 1423804_._3_._peg_._3654) | -
L-Phenylalanine:2-oxoglutarate aminotransferase | 2-Oxoglutarate + L-Phenylalanine <-> L-Glutamate + Phenylpyruvate | cytosol | 2.6.1.1, 2.6.1.5, 2.6.1.57 | 1423804_._3_._peg_._3193 | -

Genes: 1423804_._3_._peg_._3163, 1423804_._3_._peg_._271, 1423804_._3_._peg_._3499, 1423804_._3_._peg_._1279, 1423804_._3_._peg_._1332, 1423804_._3_._peg_._2197, 1423804_._3_._peg_._304, 1423804_._3_._peg_._3654, 1423804_._3_._peg_._3193

Subsystem: Phenylalanine metabolism